One subsystem of BOFsensitivity_Yl (jdtibochab/sensitivityAnalysis), a genome-scale metabolic model of Yarrowia lipolytica CLIB122: 3 reactions and 3 genes.

- NAD+ + CoA + 2 Oxoadipate => NADH + CO2 + Glutaryl-CoA in the mitochondrion. 2-oxoadipate dehydrogenase, encoded by YALI0F23749g.
- H2O + Crotonoyl-CoA <=> (S)-3-Hydroxyisobutyryl-CoA in the mitochondrion. crotonyl-CoA hydratase, encoded by YALI0B10406g.
- NAD+ + (S)-3-Hydroxyisobutyryl-CoA => H+ + NADH + Acetoacetyl-CoA in the mitochondrion. (S)-3-Hydroxybutanoyl-CoA oxidoreductase, encoded by YALI0C08811g.

Subsystem: Lysine degradation